One subsystem of UTI89 (PaulineGHG/aucomana), a genome-scale metabolic model of an organism or community that the file does not name: 3 reactions and 4 genes.

- ATP + 2,3-dihydroxybenzoate + H+ => (2,3-dihydroxybenzoyl)adenylate + diphosphate in the cytosol. enterobactin synthetase component F, encoded by (UTI89_C0588) or (UTI89_C0583) or (UTI89_C0596) or (UTI89_C0597).
- (2,3-dihydroxybenzoyl)adenylate + an aryl-carrier protein => AMP + H+ + a 2,3-dihydroxybenzoyl-[aryl-carrier protein] in the cytosol. RXN-19446, encoded by UTI89_C0596.
- L-serine + ATP + H+ => (L-seryl)adenylate + diphosphate in the cytosol. enterobactin synthetase component F, encoded by (UTI89_C0588) or (UTI89_C0596) or (UTI89_C0583) or (UTI89_C0597).

Genes: UTI89_C0588, UTI89_C0583, UTI89_C0596, UTI89_C0597

Subsystem: vanchrobactin biosynthesis